Cardiolipin Biosynthesis CL(18:0/18:4(6Z,9Z,12Z,15Z)/14:0/18:1(9Z)) (SMP0212798)

Organism: Homo sapiens
Category: Metabolite Pathway / Metabolic

Description:
Cardiolipin (CL) is an important component of the inner mitochondrial membrane where it constitutes about 20% of the total lipid composition. It is essential for the optimal function of numerous enzymes that are involved in mitochondrial energy metabolism (Wikipedia). Cardiolipin biosynthesis occurs mainly in the mitochondria, but there also exists an alternative synthesis route for CDP-diacylglycerol that takes place in the endoplasmic reticulum. This second route may supplement this pathway. All membrane-localized enzymes are coloured dark green in the image. First, dihydroxyacetone phosphate (or glycerone phosphate) from glycolysis is used by the cytosolic enzyme glycerol-3-phosphate dehydrogenase [NAD(+)] to synthesize sn-glycerol 3-phosphate. Second, the mitochondrial outer membrane enzyme glycerol-3-phosphate acyltransferase esterifies an acyl-group to the sn-1 position of sn-glycerol 3-phosphate to form 1-acyl-sn-glycerol 3-phosphate (lysophosphatidic acid or LPA). Third, the enzyme 1-acyl-sn-glycerol-3-phosphate acyltransferase converts LPA into phosphatidic acid (PA or 1,2-diacyl-sn-glycerol 3-phosphate) by esterifying an acyl-group to the sn-2 position of the glycerol backbone. PA is then transferred to the inner mitochondrial membrane to continue cardiolipin synthesis. Fourth, magnesium-dependent phosphatidate cytidylyltransferase catalyzes the conversion of PA into CDP-diacylglycerol. Fifth, CDP-diacylglycerol--glycerol-3-phosphate 3-phosphatidyltransferase synthesizes phosphatidylglycerophosphate (PGP). Sixth, phosphatidylglycerophosphatase and protein-tyrosine phosphatase dephosphorylates PGP to form phosphatidylglycerol (PG). Last, cardiolipin synthase catalyzes the synthesis of cardiolipin by transferring a phosphatidyl group from a second CDP-diacylglycerol to PG. It requires a divalent metal cation cofactor.

Reactions among these elements:
1. Dihydroxyacetone phosphate + NADH => Glycerol 3-phosphate + NAD; catalysed by Glycerol-3-phosphate dehydrogenase [NAD(+)], cytoplasmic (GPD1)
2. LysoPA(18:0/0:0) + Stearidonoyl-CoA => Coenzyme A + PA(18:0/18:4(6Z,9Z,12Z,15Z)); catalysed by 1-Acyl-sn-glycerol-3-phosphate acyltransferase epsilon

Proteins:
Glycerol-3-phosphate dehydrogenase [NAD(+)], cytoplasmic (GPD1, P21695); 1-Acyl-sn-glycerol-3-phosphate acyltransferase epsilon (AGPAT5, Q9NUQ2); Phosphatidate cytidylyltransferase 2 (CDS2, O95674); CDP-diacylglycerol--glycerol-3-phosphate 3-phosphatidyltransferase, mitochondrial (PGS1, Q32NB8); Phosphatidylglycerophosphatase and protein-tyrosine phosphatase 1 (PTPMT1, Q8WUK0); Cardiolipin synthase (CRLS1, Q9UJA2); Glycerol-3-phosphate acyltransferase

Genes in the diagram:
GPAM

Metabolites:
CDP-DG(14:0/18:1(9Z)); Coenzyme A; Cytidine monophosphate; Cytidine triphosphate; Dihydroxyacetone phosphate; Glycerol 3-phosphate; Heptadecanoyl-CoA; Hydrogen Ion; LysoPA(18:0/0:0); NAD; NADH; PA(18:0/18:4(6Z,9Z,12Z,15Z)); PG(16:0/16:0); Phosphate; Pyrophosphate; Stearidonoyl-CoA; Water

References:
PMID 16678169, PMID 21173190, PMID 22409430, PMID 16460752, PMID 24549054, PMID 7772607, PMID 14702039, PMID 17974005